Pantothenate and CoA biosynthesis in Helicobacter pylori 83
Subsystem of 585538.3 (emmamglass/PATHGENN), a genome-scale metabolic model of Helicobacter pylori 83. It holds 10 reactions and 7 genes.
The model file names no subsystems; reactions are grouped by the subsystem or pathway that their identifiers have in BiGG, VMH, KEGG or MetaCyc, so a group may be only a fragment of its pathway.
Identifiers like hpx:HMPREF0462_0546 are KEGG genes, often of other species, which seem to stand in for this genome's matching genes.

reaction | equation | compartment | EC | gene rule | PMID
rxn02128_c: ATP:pantothenate 4'-phosphotransferase | Pantetheine + ATP <-> Phosphopantetheine + ADP + H+ | cytosol | 2.7.1.33, 2.7.1.34 | hpx:HMPREF0462_0546 | -
rxn32643_c: Pantetheine-Phosphate Adenylyltransferase | ATP + Phosphopantetheine -> Dephospho-CoA + PPi | cytosol | 2.7.7.3 | hpx:HMPREF0462_1458 | -
rxn33067_c: Dephospho-Coa Kinase | ATP + Dephospho-CoA -> ADP + CoA + H+ | cytosol | 2.7.1.24 | hpx:HMPREF0462_0575 | -
rxn12510_c: ATP:pantothenate 4'-phosphotransferase | PAN + ATP <-> 4-phosphopantothenate + ADP + H+ | cytosol | 2.7.1.33 | hpx:HMPREF0462_0546 | -
rxn09177_c: (R)-4'-Phosphopantothenate:L-Cysteine Ligase | 4-phosphopantothenate + CTP + L-Cysteine -> PPi + CMP + 2 H+ + (R)-4'-Phosphopantothenoyl-L-cysteine | cytosol | 6.3.2.5 | hpx:HMPREF0462_0566 | -
rxn03047_c: ATP:pantothenate 4'-phosphotransferase | N-Pantothenoylcysteine + ATP <-> (R)-4'-Phosphopantothenoyl-L-cysteine + ADP + H+ | cytosol | 2.7.1.33 | hpx:HMPREF0462_0546 | -
rxn02341_c: N-[(R)-4'-Phosphopantothenoyl]-L-cysteine carboxy-lyase | (R)-4'-Phosphopantothenoyl-L-cysteine + H+ -> CO2 + Phosphopantetheine | cytosol | 4.1.1.36 | hpx:HMPREF0462_0566 | -
rxn06023_c: CoA:apo-[acyl-carrier-protein] pantetheinephosphotransferase | apo-ACP + CoA <-> Adenosine 3-5-bisphosphate + ACP | cytosol | 2.7.8.-, 2.7.8.7 | hpx:HMPREF0462_0599 | -
rxn30578_c: 3-CH3-2-OXOBUTANOATE-OH-CH3-XFER-RXN | H2O + 3-Methyl-2-oxobutanoate + 5-10-Methylenetetrahydrofolate <-> 2-Dehydropantoate + Tetrahydrofolate | cytosol | 2.1.2.11 | hpx:HMPREF0462_0448 | -
rxn33637_c: 2,3-Dihydroxy-3-Methylbutanoate:Nadp+ Oxidoreductase (Isomerizing) | ALCTT + NADPH + H+ <-> 2,3-Dihydroxy-isovalerate + NADP | cytosol | 1.1.1.86 | hpx:HMPREF0462_0388 | -

Genes: hpx:HMPREF0462_0546, hpx:HMPREF0462_0599, hpx:HMPREF0462_1458, hpx:HMPREF0462_0448, hpx:HMPREF0462_0566, hpx:HMPREF0462_0388, hpx:HMPREF0462_0575